Fatty Acid Degradation in an organism or community that the file does not name
Subsystem of SRR9205963.asm1 (Gibbons-Lab/2021_microbiome_course_data), a genome-scale metabolic model of an organism or community that the file does not name. It holds 5 reactions and 6 genes.
The model file names no subsystems; reactions are grouped by the subsystem or pathway that their identifiers have in BiGG, VMH, KEGG or MetaCyc, so a group may be only a fragment of its pathway.

reaction | equation | compartment | EC | gene rule | PMID
Acyl-CoA dehydrogenase (butanoyl-CoA) | Crotonoyl-CoA + H+ + NADH -> Butanoyl-CoA + NAD+ | cytosol | 1.3.1.44, 1.3.1.9, 1.3.99.2 | k141_39_154 | -
Acyl-CoA dehydrogenase (hexanoyl-CoA) | H+ + Trans-Hex-2-enoyl-CoA + NADH <-> Hexanoyl-CoA (n-C6:0CoA) + NAD+ | cytosol | 1.3.1.44 | k141_39_154 | -
Acyl-CoA dehydrogenase (octanoyl-CoA) | NAD+ + Octanoyl-CoA (n-C8:0CoA) <-> H+ + NADH + Trans-Oct-2-enoyl-CoA | cytosol | 1.3.99.3 | k141_39_154 | -
Fatty acid  CoA ligase  tetradecanoate | ATP + CoA + Tetradecanoate (n-C14:0) -> AMP + Diphosphate + Tetradecanoyl-CoA (n-C14:0CoA) | cytosol | - | k141_61_41 or k141_62_73 or k141_63_53 or k141_67_32 or k141_72_28 | -
Acyl-CoA dehydrogenase (tetradecanoyl-CoA) | NAD+ + Tetradecanoyl-CoA (n-C14:0CoA) <-> H+ + NADH + Trans-Tetradec-2-enoyl-CoA | cytosol | 1.3.99.3 | k141_39_154 | -

Genes: k141_39_154, k141_61_41, k141_62_73, k141_63_53, k141_67_32, k141_72_28